Anabaena_sp__PCC_7108_net_KBase_model (jackmeersman/ComputationalBiologyResearch): Streptomycin biosynthesis
Organism: Anabaena sp. PCC 7108
6 reactions and 6 genes.
The model file names no subsystems; reactions are grouped by the subsystem or pathway that their identifiers have in BiGG, VMH, KEGG or MetaCyc, so a group may be only a fragment of its pathway.

- H2O + Inositol 3-phosphate => Phosphate + L-Inositol in the cytosol_0. 1D myo Inositol 3 phosphate phosphohydrolase (EC 3.1.3.25), encoded by kb|g.32082.CDS.3518.
- ATP + D-Glucose <=> ADP + H+ + D-glucose-6-phosphate in the cytosol_0. ATP:D-glucose 6-phosphotransferase (EC 2.7.1.1, 2.7.1.2), encoded by kb|g.32082.CDS.469 or kb|g.32082.CDS.4457.
- TTP + Glucose-1-phosphate => dTDPglucose + PPi in the cytosol_0. dTTP:alpha-D-glucose-1-phosphate thymidylyltransferase (EC 2.7.7.24), encoded by unknown gene.
- dTDPglucose => H2O + dTDP-4-oxo-6-deoxy-D-glucose in the cytosol_0. dTDPglucose 4,6-hydro-lyase (EC 4.2.1.46), encoded by kb|g.32082.CDS.4584 or kb|g.32082.CDS.4848.
- dTDP-4-oxo-6-deoxy-D-glucose <=> dTDP-4-oxo-L-rhamnose in the cytosol_0. dTDP-4-dehydro-6-deoxy-D-glucose 3,5-epimerase (EC 5.1.3.13), encoded by kb|g.32082.CDS.344.
- H+ + NADPH + dTDP-4-oxo-L-rhamnose => NADP + dTDP-rhamnose in the cytosol_0. dTDP-6-deoxy-L-mannose:NADP+ 4-oxidoreductase (EC 1.1.1.133), encoded by unknown gene.

Genes: kb|g.32082.CDS.344, kb|g.32082.CDS.4584, kb|g.32082.CDS.4848, kb|g.32082.CDS.3518, kb|g.32082.CDS.469, kb|g.32082.CDS.4457